One subsystem of Path2Models BMID000000142452, a genome-scale metabolic model of Paenibacillus mucilaginosus K02: 43 reactions and 37 genes.
The model assigns no subsystems; reactions are grouped by the KEGG pathway of their KEGG reaction, so a group may be only a fragment of its pathway. Arrows are two-way because the pipeline did not curate directions.

- bis(beta-glucosyluronate)bilirubin + 2 H2O + 3 AH2 <=> 2 D-glucopyranuronate + 3 an oxidized electron acceptor + D-Urobilinogen in the intracellular. Bilirubin beta-diglucuronide glucuronosohydrolase (EC 1.-.-.-, 3.2.1.31), encoded by B2K_10130 or B2K_10575 or B2K_18160. KEGG R04979.
- H2O + heme b + Farnesyl diphosphate <=> diphosphate(3-) + ferroheme o in the intracellular. protoheme IX farnesyltransferase (EC 2.5.1.-), encoded by B2K_05580 or B2K_12070. KEGG R07411.
- ATP + L-glutamate + tRNA(Glu) <=> diphosphate(3-) + AMP + L-glutamyl-tRNA(Glu) in the intracellular. L-glutamate:tRNA(Glu) ligase (AMP-forming) (EC 6.1.1.17, 6.1.1.24), encoded by B2K_35350 or B2K_37175 or B2K_35780. KEGG R05578.
- H(+) + NADPH + L-glutamyl-tRNA(Glu) <=> (S)-4-amino-5-oxopentanoic acid zwitterion + NADP(+) + tRNA(Glu) in the intracellular. L-glutamate-semialdehyde: NADP+ oxidoreductase(L-glutamyl-tRNA(Glu)-forming) (EC 1.2.1.70), encoded by B2K_30890. KEGG R04109.
- 5-aminolevulinate <=> (S)-4-amino-5-oxopentanoic acid zwitterion in the intracellular. (S)-4-Amino-5-oxopentanoate 4,5-aminomutase (EC 5.4.3.8), encoded by B2K_02585 or B2K_30850. KEGG R02272.
- H(+) + cobalt-precorrin-6A + NADPH <=> NADP(+) + cobalt-dihydro-precorrin 6 in the intracellular. R05812 (EC 1.3.1.54), encoded by B2K_32620. KEGG R05812.
- H(+) + H(+) + precorrin-6A + NADPH <=> NADP(+) + precorrin-6B in the intracellular. precorrin-6Y:NADP+ oxidoreductase (EC 1.3.1.54), encoded by B2K_32620. KEGG R05150.
- 2 H(+) + CO(2) + precorrin-8X(7-) + 2 S-adenosyl-L-homocysteine <=> 2 S-adenosyl-L-methionine + precorrin-6B in the intracellular. S-Adenosyl-L-methionine:1-precorrin-6Y C5,15-methyltransferase (C-12-decarboxylating) (EC 2.1.1.132), encoded by B2K_32605. KEGG R05149.
- 2 CO(2) + 2 5'-deoxyadenosine + protoporphyrinogen(2-) + 2 L-methionine zwitterion <=> 2 S-adenosyl-L-methionine + coproporphyrinogen III(4-) in the intracellular. coproporphyrinogen-III:S-adenosyl-L-methionine oxidoreductase(decarboxylating) (EC 1.3.99.22), encoded by B2K_19425 or B2K_28510. KEGG R06895.
- H(+) + 2 S-adenosyl-L-homocysteine + dihydrosirohydrochlorin <=> 2 S-adenosyl-L-methionine + uroporphyrinogen III(8-) in the intracellular. S-adenosyl-L-methionine:uroporphyrin-III C-methyltransferase (EC 2.1.1.107), encoded by B2K_30870. KEGG R03194.
- H(+) + S-adenosyl-L-homocysteine + cobalt-factor III <=> S-adenosyl-L-methionine + cobalt-sirohydrochlorin in the intracellular. S-adenosyl-L-methionine:cobalt-factor-II C20-methyltransferase (EC 2.1.1.151), encoded by B2K_32600. KEGG R05808.
- S-adenosyl-L-homocysteine + cobalt-precorrin 4 <=> S-adenosyl-L-methionine + cobalt-precorrin 3 in the intracellular. R05809 (EC 2.1.1.131), encoded by B2K_32630. KEGG R05809.
- H(+) + S-adenosyl-L-homocysteine + cobalt-precorrin 5 <=> S-adenosyl-L-methionine + cobalt-precorrin 4 in the intracellular. cobalt-precorrin-4 methyltransferase (EC 2.1.1.133), encoded by B2K_32595. KEGG R05810.
- H(+) + precorrin-3A(7-) + S-adenosyl-L-homocysteine <=> S-adenosyl-L-methionine + dihydrosirohydrochlorin in the intracellular. S-adenosyl-L-methionine:precorrin-4 C20-methyltransferase (EC 2.1.1.130), encoded by B2K_32600. KEGG R03948.
- 2 H(+) + precorrin-4(8-) + S-adenosyl-L-homocysteine <=> precorrin-3B(7-) + S-adenosyl-L-methionine in the intracellular. S-adenosyl-L-methionine:precorrin-3B C17-methyltransferase (EC 2.1.1.131), encoded by B2K_32630. KEGG R05180.
- H(+) + precorrin-5(8-) + S-adenosyl-L-homocysteine <=> precorrin-4(8-) + S-adenosyl-L-methionine in the intracellular. S-adenosyl-L-methionine:precorrin-4 C11 methyltransferase (EC 2.1.1.133), encoded by B2K_32595. KEGG R05181.
- 2 H(+) + S-adenosyl-L-homocysteine + cobalt-precorrin-6A <=> S-adenosyl-L-methionine + Cobalt-precorrin 5B in the intracellular. S-adenosyl-L-methionine:cobalt-precorrin-5B (C1)-methyltransferase (EC 2.1.1.195), encoded by B2K_32610. KEGG R07773.
- H(+) + acetaldehyde + Cobalt-precorrin 5B <=> 2 H(+) + H2O + cobalt-precorrin 5 in the intracellular. cobalt-precorrin 5A acylhydrolase (EC 3.7.1.12), encoded by B2K_32590. KEGG R07772.
- H(+) + NADH(2-) + sirohydrochlorin <=> NAD(+) + dihydrosirohydrochlorin in the intracellular. S-Adenosyl-L-methionine:uroporphyrin-III C-methyltransferase (EC 1.3.1.76, 2.1.1.107), encoded by B2K_30880. KEGG R03947.
- H(+) + cobalt-sirohydrochlorin <=> Co(2+) + sirohydrochlorin in the intracellular. sirohydrochlorin cobalt-lyase (EC 4.99.1.3), encoded by B2K_32625. KEGG R05807.
- H(+) + 2 H(+) + siroheme <=> Fe(2+) + sirohydrochlorin in the intracellular. S-Adenosyl-L-methionine:uroporphyrin-III C-methyltransferase (EC 4.99.1.4), encoded by B2K_30880. KEGG R02864.
- 2 H(+) + heme b <=> Fe(2+) + Protoporphyrin in the intracellular. protoheme ferro-lyase (protoporphyrin-forming) (EC 4.99.1.1), encoded by B2K_30855. KEGG R00310.
- 4 H(+) + 4 Fe(2+) + dioxygen <=> 4 Fe(3+) + 2 H2O in the intracellular. Fe(II):oxygen oxidoreductase (EC 1.16.3.1), encoded by B2K_32560. KEGG R00078.
- 3 hydrogen peroxide + Protoporphyrin <=> protoporphyrinogen(2-) + 3 dioxygen in the intracellular. protoporphyrinogen-IX:oxygen oxidoreductase (EC 1.3.3.4), encoded by B2K_23580 or B2K_23980. KEGG R03222.
- 2 H(+) + dioxygen + coproporphyrinogen III(4-) <=> 2 CO(2) + 2 H2O + protoporphyrinogen(2-) in the intracellular. Coproporphyrinogen:oxygen oxidoreductase(decarboxylating) (EC 1.3.3.3), encoded by B2K_19425 or B2K_28510. KEGG R03220.
- 4 H(+) + uroporphyrinogen III(8-) <=> 4 CO(2) + coproporphyrinogen III(4-) in the intracellular. Uroporphyrinogen-III carboxy-lyase (EC 4.1.1.37), encoded by B2K_30860. KEGG R03197.
- 4 H(+) + uroporphyrinogen I <=> 4 CO(2) + coproporphyrinogen I in the intracellular. Uroporphyrinogen I carboxy-lyase (EC 4.1.1.37), encoded by B2K_30860. KEGG R04972.
- Protoporphyrin + 3 Menaquinol <=> protoporphyrinogen(2-) + 3 Menaquinone in the intracellular. protoporphyrinogen IX:menaquinone oxidoreductase (EC 1.3.5.3), encoded by B2K_23580 or B2K_23980. KEGG R09489.
- H2O + uroporphyrinogen III(8-) <=> preuroporphyrinogen(8-) in the intracellular. Hydroxymethylbilane hydro-lyase(cyclizing) (EC 4.2.1.75), encoded by B2K_30870 or B2K_32800. KEGG R03165.
- H2O + 4 porphobilinogen(1-) <=> 4 NH4(+) + preuroporphyrinogen(8-) in the intracellular. porphobilinogen:(4-[2-carboxyethyl]-3-[carboxymethyl]pyrrol-2-yl)methyltransferase (hydrolysing) (EC 2.5.1.61, 4.2.1.24, 4.3.1.8), encoded by B2K_30875. KEGG R00084.
- H(+) + GTP + adenosylcobinamide phosphate(1-) <=> diphosphate(3-) + adenosylcobinamide-GDP in the intracellular. R05222 (EC 2.7.7.62), encoded by B2K_32410. KEGG R05222.
- H(+) + GMP(3-) + adenosylcobalamin <=> adenosylcobinamide-GDP + alpha-ribazole in the intracellular. R05223 (EC 2.7.8.26), encoded by B2K_32400. KEGG R05223.
- H(+) + 2 H2O + porphobilinogen(1-) <=> 2 5-aminolevulinate in the intracellular. 5-aminolevulinate hydro-lyase (adding 5-aminolevulinate and cyclizing; porphobilinogen-forming) (EC 4.2.1.24), encoded by B2K_30865. KEGG R00036.
- H(+) + precorrin-8X(7-) <=> hydrogenobyrinate in the intracellular. Precorrin 8X 11,12-methylmutase (EC 5.4.1.2), encoded by B2K_32615. KEGG R05177.
- 2 H2O + 2 ATP + 2 L-glutamine zwitterion + hydrogenobyrinate <=> 2 H(+) + 2 ADP + 2 L-glutamate + 2 phosphate + hydrogenobyrinate a,c-diamide in the intracellular. R05224 (EC 6.3.5.9), encoded by B2K_32585. KEGG R05224.
- 2 H(+) + 2 ADP + 2 L-glutamate + 2 phosphate + cob(II)yrinic acid a,c diamide(4-) <=> cob(II)yrinate(6-) + 2 H2O + 2 ATP + 2 L-glutamine zwitterion in the intracellular. cobyrinate:L-glutamine amido-ligase (ADP-forming) (EC 6.3.5.11), encoded by B2K_32585. KEGG R05815.
- cob(II)yrinate(6-) <=> cobalt-precorrin-8X in the intracellular. R05814 (EC 5.4.1.2), encoded by B2K_32615. KEGG R05814.
- H(+) + alpha-ribazole 5'-phosphate(2-) + nicotinate <=> 5,6-dimethylbenzimidazole + nicotinate beta-D-ribonucleotide in the intracellular. Nicotinate-nucleotide:dimethylbenzimidazole phospho-D-ribosyltransferase (EC 2.4.2.21), encoded by B2K_32415. KEGG R04148.
- H(+) + ADP + adenosylcobinamide phosphate(1-) <=> ATP + adenosylcobinamide in the intracellular. R05221 (EC 2.7.1.156), encoded by B2K_32410. KEGG R05221.
- H(+) + GTP + adenosylcobinamide <=> H(+) + GDP(2-) + adenosylcobinamide phosphate(1-) in the intracellular. R06558 (EC 2.7.1.156), encoded by B2K_32410. KEGG R06558.
- H(+) + ADP + adenosylcobinamide phosphate(1-) + phosphate <=> (R)-1-ammoniopropan-2-yl phosphate(1-) + ATP + adenosylcobyrate in the intracellular. adenosylcobyric acid:(R)-1-aminopropan-2-yl phosphate ligase (EC 6.3.1.10), encoded by B2K_32405. KEGG R06529.
- H(+) + adenosylcobinamide + ADP + phosphate <=> (2R)-2-hydroxypropylammonium + ATP + adenosylcobyrate in the intracellular. adenosylcobyric acid:(R)-1-aminopropan-2-ol ligase (ADP-forming) (EC 6.3.1.10), encoded by B2K_32405. KEGG R07302.
- H2O + adenosylcobinamide <=> (2R)-2-hydroxypropylammonium + adenosylcobyrate in the intracellular. adenosylcobinamide amidohydrolase (EC 3.5.1.90), encoded by B2K_32405. KEGG R05226.

Subsystem: Porphyrin and chlorophyll metabolism